One subsystem of blankName (QuantitativeBiology/ai-hackathon-humangem), a genome-scale metabolic model of Homo sapiens: 33 reactions and 16 genes.

reaction | equation | compartment | EC | gene rule | PMID
MAR01847 | H2O + sulfoglycolithocholate => glycolithocholate + H+ + sulfate | cytosol | 3.1.6.2 | STS | 1606923, 10049998
Cholate:CoA ligase (AMP-forming) | ATP + cholate + CoA => AMP + choloyl-CoA + PPi | endoplasmic reticulum | 6.2.1.7 | SLC27A5 or SLC27A2 | 10749848, 10884298, 438652
MAR01875 | cholate [extracellular] + GSH [cytosol] + HCO3- [cytosol] <=> cholate [cytosol] + GSH [extracellular] + HCO3- [extracellular] | several | - | SLC7A9 or SLCO1A2 or SLCO1B3 | 11076394, 11076396, 14579113
MAR01880 | cholate [extracellular] + glutathionyl-leukotriene C4 [cytosol] + HCO3- [cytosol] <=> cholate [cytosol] + glutathionyl-leukotriene C4 [extracellular] + HCO3- [extracellular] | several | - | SLC7A9 or SLCO1A2 or SLCO1B3 | 11076394, 11076396, 14579113
MAR01881 | cholate [extracellular] + HCO3- [cytosol] + S-glutathionyl-2-4-dinitrobenzene [cytosol] <=> cholate [cytosol] + HCO3- [extracellular] + S-glutathionyl-2-4-dinitrobenzene [extracellular] | several | - | SLC7A9 or SLCO1A2 or SLCO1B3 | 11076394, 11076396, 14579113
MAR01882 | cholate [extracellular] + HCO3- [cytosol] + S-glutathionyl-ethacrynic acid [cytosol] <=> cholate [cytosol] + HCO3- [extracellular] + S-glutathionyl-ethacrynic acid [extracellular] | several | - | SLC7A9 or SLCO1A2 or SLCO1B3 | 11076394, 11076396, 14579113
MAR01876 | glycocholate [extracellular] + GSH [cytosol] + HCO3- [cytosol] <=> glycocholate [cytosol] + GSH [extracellular] + HCO3- [extracellular] | several | - | SLC7A9 or SLCO1A2 or SLCO1B3 | 11076394, 11076396, 14579113
MAR01868 | ATP [cytosol] + glycocholate [cytosol] + H2O [cytosol] => ADP [cytosol] + glycocholate [extracellular] + H+ [cytosol] + Pi [cytosol] | several | - | ABCB11 or ABCC3 or ABCC4 or SLC51A or SLC51B or ABCC11 | 12663868, 17404808, 11076396
MAR01862 | glycocholate [extracellular] + Na+ [extracellular] => glycocholate [cytosol] + Na+ [cytosol] | several | - | SLC10A1 or SLC10A2 | 15297262
MAR01883 | glutathionyl-leukotriene C4 [cytosol] + glycocholate [extracellular] + HCO3- [cytosol] <=> glutathionyl-leukotriene C4 [extracellular] + glycocholate [cytosol] + HCO3- [extracellular] | several | - | SLC7A9 or SLCO1A2 or SLCO1B3 | 11076394, 11076396, 14579113
MAR01886 | chenodiol [extracellular] + glutathionyl-leukotriene C4 [cytosol] + HCO3- [cytosol] <=> chenodiol [cytosol] + glutathionyl-leukotriene C4 [extracellular] + HCO3- [extracellular] | several | - | SLC7A9 or SLCO1A2 or SLCO1B3 | 11076394, 11076396, 14579113
MAR01853 | ATP [cytosol] + chenodiol [cytosol] + H2O [cytosol] => ADP [cytosol] + chenodiol [extracellular] + H+ [cytosol] + Pi [cytosol] | several | - | ABCC2 or ABCC1 | 14716480, 15209530, 15297262
MAR01864 | chenodiol [extracellular] + 2 Na+ [extracellular] => chenodiol [cytosol] + 2 Na+ [cytosol] | several | - | SLC10A1 or SLC10A2 | 11076396, 11819755, 17404808, 6384004
MAR01887 | chenodiol [extracellular] + HCO3- [cytosol] + S-glutathionyl-2-4-dinitrobenzene [cytosol] <=> chenodiol [cytosol] + HCO3- [extracellular] + S-glutathionyl-2-4-dinitrobenzene [extracellular] | several | - | SLC7A9 or SLCO1A2 or SLCO1B3 | 11076394, 11076396, 14579113
MAR01888 | chenodiol [extracellular] + HCO3- [cytosol] + S-glutathionyl-ethacrynic acid [cytosol] <=> chenodiol [cytosol] + HCO3- [extracellular] + S-glutathionyl-ethacrynic acid [extracellular] | several | - | SLC7A9 or SLCO1A2 or SLCO1B3 | 11076394, 11076396, 14579113
MAR01877 | GSH [cytosol] + HCO3- [cytosol] + taurocholate [extracellular] <=> GSH [extracellular] + HCO3- [extracellular] + taurocholate [cytosol] | several | - | SLC7A9 or SLCO1A2 or SLCO1B3 | 11076394, 11076396, 14579113
MAR01879 | GSH [cytosol] + HCO3- [cytosol] + taurochenodeoxycholate [extracellular] <=> GSH [extracellular] + HCO3- [extracellular] + taurochenodeoxycholate [cytosol] | several | - | SLC7A9 or SLCO1A2 or SLCO1B3 | 11076394, 11076396, 14579113
MAR01884 | glycocholate [extracellular] + HCO3- [cytosol] + S-glutathionyl-2-4-dinitrobenzene [cytosol] <=> glycocholate [cytosol] + HCO3- [extracellular] + S-glutathionyl-2-4-dinitrobenzene [extracellular] | several | - | SLC7A9 or SLCO1A2 or SLCO1B3 | 11076394, 11076396, 14579113
MAR01885 | glycocholate [extracellular] + HCO3- [cytosol] + S-glutathionyl-ethacrynic acid [cytosol] <=> glycocholate [cytosol] + HCO3- [extracellular] + S-glutathionyl-ethacrynic acid [extracellular] | several | - | SLC7A9 or SLCO1A2 or SLCO1B3 | 11076394, 11076396, 14579113
MAR01889 | glutathionyl-leukotriene C4 [cytosol] + HCO3- [cytosol] + taurocholate [extracellular] <=> glutathionyl-leukotriene C4 [extracellular] + HCO3- [extracellular] + taurocholate [cytosol] | several | - | SLC7A9 or SLCO1A2 or SLCO1B3 | 11076394, 11076396, 14579113
MAR01892 | glutathionyl-leukotriene C4 [cytosol] + HCO3- [cytosol] + taurochenodeoxycholate [extracellular] <=> glutathionyl-leukotriene C4 [extracellular] + HCO3- [extracellular] + taurochenodeoxycholate [cytosol] | several | - | SLC7A9 or SLCO1A2 or SLCO1B3 | 11076394, 11076396, 14579113
MAR01890 | HCO3- [cytosol] + S-glutathionyl-2-4-dinitrobenzene [cytosol] + taurocholate [extracellular] <=> HCO3- [extracellular] + S-glutathionyl-2-4-dinitrobenzene [extracellular] + taurocholate [cytosol] | several | - | SLC7A9 or SLCO1A2 or SLCO1B3 | 11076394, 11076396, 14579113
MAR01891 | HCO3- [cytosol] + S-glutathionyl-ethacrynic acid [cytosol] + taurocholate [extracellular] <=> HCO3- [extracellular] + S-glutathionyl-ethacrynic acid [extracellular] + taurocholate [cytosol] | several | - | SLC7A9 or SLCO1A2 or SLCO1B3 | 11076394, 11076396, 14579113
MAR01893 | HCO3- [cytosol] + S-glutathionyl-2-4-dinitrobenzene [cytosol] + taurochenodeoxycholate [extracellular] <=> HCO3- [extracellular] + S-glutathionyl-2-4-dinitrobenzene [extracellular] + taurochenodeoxycholate [cytosol] | several | - | SLC7A9 or SLCO1A2 or SLCO1B3 | 11076394, 11076396, 14579113
MAR01894 | HCO3- [cytosol] + S-glutathionyl-ethacrynic acid [cytosol] + taurochenodeoxycholate [extracellular] <=> HCO3- [extracellular] + S-glutathionyl-ethacrynic acid [extracellular] + taurochenodeoxycholate [cytosol] | several | - | SLC7A9 or SLCO1A2 or SLCO1B3 | 11076394, 11076396, 14579113
MAR01872 | ATP [cytosol] + H2O [cytosol] + taurochenodeoxycholate [cytosol] => ADP [cytosol] + H+ [cytosol] + Pi [cytosol] + taurochenodeoxycholate [extracellular] | several | - | ABCB11 or ABCC1 or ABCC3 or ABCC4 or SLC51A or SLC51B | 12663868, 17404808, 11076396
MAR01866 | 2 Na+ [extracellular] + taurochenodeoxycholate [extracellular] => 2 Na+ [cytosol] + taurochenodeoxycholate [cytosol] | several | - | SLC10A1 or SLC10A2 | 11076396, 11819755, 17404808, 6384004
MAR01870 | ATP [cytosol] + H2O [cytosol] + taurocholate [cytosol] => ADP [cytosol] + H+ [cytosol] + Pi [cytosol] + taurocholate [extracellular] | several | - | ABCB11 or ABCC3 or ABCC4 or SLC51A or SLC51B or ABCC11 | 12663868, 17404808, 11076396
MAR01865 | 2 Na+ [extracellular] + taurocholate [extracellular] => 2 Na+ [cytosol] + taurocholate [cytosol] | several | - | SLC10A1 or SLC10A2 | 11076396, 11819755, 17404808, 6384004
MAR01863 | glycocholate [extracellular] + 2 Na+ [extracellular] => glycocholate [cytosol] + 2 Na+ [cytosol] | several | - | SLC10A1 or SLC10A2 | 11076396, 11819755, 17404808, 6384004
MAR01896 | ATP [cytosol] + bilirubin-bisglucuronoside [cytosol] + H2O [cytosol] => ADP [cytosol] + bilirubin-bisglucuronoside [extracellular] + H+ [cytosol] + Pi [cytosol] | several | - | ABCC2 or ABCC1 or ABCC3 | 16983557, 16847695
MAR01867 | glycochenodeoxycholate [extracellular] + 2 Na+ [extracellular] => glycochenodeoxycholate [cytosol] + 2 Na+ [cytosol] | several | - | SLC10A1 or SLC10A2 | 11076396, 11819755, 17404808, 6384004
MAR01874 | ATP [cytosol] + glycochenodeoxycholate [cytosol] + H2O [cytosol] => ADP [cytosol] + glycochenodeoxycholate [extracellular] + H+ [cytosol] + Pi [cytosol] | several | - | ABCB11 or ABCC3 or ABCC4 or SLC51A or SLC51B | 12663868, 17404808, 11076396

Genes: STS, SLC27A5, SLC27A2, ABCC2, ABCC1, SLC10A1, SLC10A2, ABCB11, ABCC3, ABCC4, SLC51A, SLC51B, ABCC11, SLC7A9, SLCO1A2, SLCO1B3

Subsystem: Bile acid recycling